A KEGG organism pathway
Organism: Rhizobium sp. K102 (Prokaryotes > Bacteria > Alphaproteobacteria > Rhizobium)
Derived from the reference map by orthology, which does not show that the pathway is active here.
Only part of this genome's gene assignments is listed here.

Reactions:
- 4-Methyl-2-oxopentanoate + Thiamin diphosphate => 3-Methyl-1-hydroxybutyl-ThPP. 4-Methyl-2-oxopentanoate + Thiamin diphosphate <=> 3-Methyl-1-hydroxybutyl-ThPP + CO2 (R07601, EC 1.2.4.4). Catalysed by 2-oxoisovalerate dehydrogenase E1 component subunit alpha: MHI61_30820.
- 3-Methyl-1-hydroxybutyl-ThPP + Enzyme N6-(lipoyl)lysine <=> [Dihydrolipoyllysine-residue (2-methylpropanoyl)transferase] S-(3-methylbutanoyl)dihydrolipoyllysine + Thiamin diphosphate (R07602, EC 1.2.4.4). Catalysed by 2-oxoisovalerate dehydrogenase E1 component subunit alpha: MHI61_30820.
- Enzyme N6-(dihydrolipoyl)lysine => Enzyme N6-(lipoyl)lysine. Enzyme N6-(dihydrolipoyl)lysine + NAD+ <=> Enzyme N6-(lipoyl)lysine + NADH + H+ (R07618, EC 1.8.1.4). Catalysed by dihydrolipoyl dehydrogenase: lpdA (MHI61_13620), lpdA (MHI61_25145), lpdA (MHI61_30805).
- (R)-Methylmalonyl-CoA <=> Succinyl-CoA (R00833, EC 5.4.99.2). Catalysed by methylmalonyl-CoA mutase: scpA (MHI61_02380).
- 3-Methyl-2-oxobutanoic acid + Thiamin diphosphate => 2-Methyl-1-hydroxypropyl-ThPP. 3-Methyl-2-oxobutanoic acid + Thiamin diphosphate <=> 2-Methyl-1-hydroxypropyl-ThPP + CO2 (R07599, EC 1.2.4.4). Catalysed by 2-oxoisovalerate dehydrogenase E1 component subunit alpha: MHI61_30820.
- 2-Methyl-1-hydroxypropyl-ThPP + Enzyme N6-(lipoyl)lysine <=> [Dihydrolipoyllysine-residue (2-methylpropanoyl)transferase] S-(2-methylpropanoyl)dihydrolipoyllysine + Thiamin diphosphate (R07600, EC 1.2.4.4). Catalysed by 2-oxoisovalerate dehydrogenase E1 component subunit alpha: MHI61_30820.
- (S)-3-Methyl-2-oxopentanoic acid + Thiamin diphosphate => 2-Methyl-1-hydroxybutyl-ThPP. (S)-3-Methyl-2-oxopentanoic acid + Thiamin diphosphate <=> 2-Methyl-1-hydroxybutyl-ThPP + CO2 (R07603, EC 1.2.4.4). Catalysed by 2-oxoisovalerate dehydrogenase E1 component subunit alpha: MHI61_30820.
- Enzyme N6-(lipoyl)lysine + 2-Methyl-1-hydroxybutyl-ThPP => [Dihydrolipoyllysine-residue (2-methylpropanoyl)transferase] S-(2-methylbutanoyl)dihydrolipoyllysine + Thiamin diphosphate. 2-Methyl-1-hydroxybutyl-ThPP + Enzyme N6-(lipoyl)lysine <=> [Dihydrolipoyllysine-residue (2-methylpropanoyl)transferase] S-(2-methylbutanoyl)dihydrolipoyllysine + Thiamin diphosphate (R07604, EC 1.2.4.4). Catalysed by 2-oxoisovalerate dehydrogenase E1 component subunit alpha: MHI61_30820.
- (S)-3-Hydroxyisobutyrate <=> (S)-Methylmalonate semialdehyde. (S)-3-Hydroxyisobutyrate + NAD+ <=> (S)-Methylmalonate semialdehyde + NADH + H+ (R05066, EC 1.1.1.31). Catalysed by 3-hydroxyisobutyrate dehydrogenase: mmsB (MHI61_06005).

Name of this pathway: Valine, leucine and isoleucine degradation - Rhizobium sp. K102
KEGG pathway rhik00280
Class: Metabolism > Amino acid metabolism
